One subsystem of L_lactis_310 (DriesClose/Validation-PaRMMoSaHN), a genome-scale metabolic model of an organism or community that the file does not name: 6 reactions and 5 genes.

1. meso-2,6-diaminoheptanedioate carboxy-lyase (L-lysine-forming), EC 4.1.1.20
   H+ + meso-2,6-Diaminopimelate → CO2 + L-Lysine  (cytosol)
   Genes: MAHDIM_07315

2. ATP:L-aspartate 4-phosphotransferase, EC 2.7.2.4
   ATP + L-Aspartate ⇌ ADP + 4-Phospho-L-aspartate  (cytosol)
   Genes: MAHDIM_04450

3. L-Aspartate-4-semialdehyde:NADP+ oxidoreductase (phosphorylating), EC 1.2.1.11
   Phosphate + NADP + L-Aspartate4-semialdehyde ⇌ H+ + NADPH + 4-Phospho-L-aspartate  (cytosol)
   Genes: MAHDIM_09135

4. L-Aspartate-4-semialdehyde hydro-lyase (adding pyruvate and cyclizing), EC 4.3.3.7, 4.2.1.52
   Pyruvate + L-Aspartate4-semialdehyde → H2O + H+ + (2S,4S)-4-Hydroxy-2,3,4,5-tetrahydrodipicolinate  (cytosol)
   Genes: MAHDIM_09125

5. 2,3,4,5-Tetrahydrodipicolinate:NAD+ oxidoreductase, EC 1.17.1.8, 1.3.1.26
   H+ + NADH + (2S,4S)-4-Hydroxy-2,3,4,5-tetrahydrodipicolinate → H2O + NAD + tetrahydrodipicolinate  (cytosol)
   Genes: MAHDIM_08460

6. 2,3,4,5-Tetrahydrodipicolinate:NADP+ oxidoreductase, EC 1.17.1.8, 1.3.1.26
   H+ + NADPH + (2S,4S)-4-Hydroxy-2,3,4,5-tetrahydrodipicolinate → H2O + NADP + tetrahydrodipicolinate  (cytosol)
   Genes: MAHDIM_08460

Genes: MAHDIM_07315, MAHDIM_04450, MAHDIM_09135, MAHDIM_09125, MAHDIM_08460

Subsystem: L-lysine biosynthesis III